AGORA2 Escherichia coli O45 H2 str 03 EN 705: Ascorbate and aldarate metabolism
Organism: Escherichia coli O45 H2 str 03 EN 705
6 reactions and 4 genes.

1. L-ascorbate 6-phosphate lactonase (ASCBPL), EC 3.1.1.-
   L-ascorbate-6-phosphate + Water → 3-keto-L-gulonate-6-phosphate + proton  (cytosol)
   Genes: KEU_RS0119550
   MetaNetX MNXR68413

2. galactarate dehydratase (GALCTD), EC 4.2.1.42
   D-Galactarate → 5-Dehydro-4-deoxy-D-glucarate + Water  (cytosol)
   Genes: KEU_RS0108885
   MetaNetX MNXR2498

3. 5-dehydro-4-deoxyglucarate aldolase (GLCRAL), EC 4.1.2.20
   5-Dehydro-4-deoxy-D-glucarate → 2-Hydroxy-3-oxopropanoate + Pyruvate  (cytosol)
   Genes: KEU_RS0108895
   MetaNetX MNXR2674

4. 2-dehydro-3-deoxyglucarate aldolase (EC 4.1.2.20) (2DH3DGLCA)
   2-Hydroxy-3-oxopropanoate + Pyruvate ⇌ 2-Dehydro-3-deoxy-D-glucarate  (cytosol)
   Genes: KEU_RS0108895
   MetaNetX MNXR6097

5. glucarate dehydratase (GLCRD), EC 4.2.1.40
   D-glucarate(2-) → 5-Dehydro-4-deoxy-D-glucarate + Water  (cytosol)
   Genes: KEU_RS0113255
   MetaNetX MNXR2675

6. D-glucarate hydro-lyase (GLCRHL), EC 4.2.1.40
   D-glucarate(2-) → 2-Dehydro-3-deoxy-D-glucarate + Water  (cytosol)
   Genes: KEU_RS0113255
   MetaNetX MNXR17798